P. pastoris model iMT1026 v3 (27410/group-assignment-2021-group-8-malonic-acid-in-k-phaffii): Pyruvate Metabolism
Organism: Komagataella phaffii GS115
23 reactions and 26 genes.

reaction | equation | compartment | EC | gene rule | PMID
acetyl-CoA synthetase | CoA + ATP + Acetate → Acetyl-CoA + Diphosphate + AMP | peroxisome | 6.2.1.1 | PAS_chr2-1_0767 | -
aldehyde dehydrogenase (acetylaldehyde, NADP), mitochondrial | H2O + NADP + Acetaldehyde → 2 H+ + NADPH + Acetate | mitochondria | 1.2.1.4 | PAS_chr2-1_0506 or PAS_chr3_0987 or PAS_chr4_0043 or PAS_chr4_0470 | -
acetyl-CoA synthetase | ATP + CoA + Acetate → Diphosphate + AMP + Acetyl-CoA | mitochondria | 6.2.1.1 | PAS_chr2-1_0767 | -
acetyl-CoA hydrolase, mitochondrial (irreversible) | H2O + Acetyl-CoA → H+ + CoA + Acetate | mitochondria | 3.1.2.1 | PAS_chr3_0253 | -
homocitrate synthase | H2O + Acetyl-CoA + 2-Oxoglutarate → H+ + CoA + Homocitrate | mitochondria | 2.3.3.14 | PAS_chr1-4_0421 or PAS_chr1-1_0313 | -
homocitrate synthase | H2O + 2-Oxoglutarate + Acetyl-CoA → H+ + CoA + Homocitrate | nucleus | 4.1.3.21 | PAS_chr1-1_0313 | -
acetyl-CoA C-acetyltransferase, mitochondrial | CoA + Acetoacetyl-CoA → 2 Acetyl-CoA | peroxisome | 2.3.1.9 | - | -
malic enzyme (NAD) | NAD+ + L-Malate → CO2 + NADH + Pyruvate | cytosol | 1.1.1.38 | PAS_chr3_0181 | -
pyruvate decarboxylase (acetoin-forming) | H+ + Pyruvate + Acetaldehyde → CO2 + (R)-Acetoin | cytosol | - | PAS_chr3_0188 | -
pyruvate decarboxylase | H+ + Pyruvate → CO2 + Acetaldehyde | cytosol | 4.1.1.1 | PAS_chr3_0188 or PAS_chr1-1_0394 | -
aldehyde dehydrogenase (acetaldehyde, NADP) | H2O + NADP + Acetaldehyde → 2 H+ + NADPH + Acetate | cytosol | 1.2.1.4 | PAS_chr2-1_0506 or PAS_chr3_0987 or PAS_chr4_0043 or PAS_chr4_0470 | -
acetyl-CoA synthetase | ATP + CoA + Acetate → Diphosphate + AMP + Acetyl-CoA | cytosol | 6.2.1.1 | PAS_chr3_0403 or PAS_chr2-1_0767 | -
acetyl-CoA hydrolase | H2O + Acetyl-CoA → H+ + CoA + Acetate | cytosol | 3.1.2.1 | PAS_chr3_0253 | -
aldehyde dehydrogenase (acetaldehyde, NAD) | H2O + NAD+ + Acetaldehyde → 2 H+ + NADH + Acetate | cytosol | 1.2.1.3 | PAS_chr2-1_0453 | -
alcohol dehydrogenase (ethanol) | NAD+ + Ethanol ⇌ H+ + NADH + Acetaldehyde | cytosol | 1.1.1.1 | PAS_chr3_0006 or PAS_chr1-1_0357 or PAS_chr4_0576 | -
L-Lactate dehydrogenase, mitochondrial | 2 Ferricytochrome c + L-Lactate → 2 H+ + Pyruvate + 2 Ferrocytochrome C | mitochondria | 1.1.2.3 | PAS_chr3_0674 or PAS_chr3_1021 | -
pyruvate dehydrogenase (lipoamide) | H+ + Thiamine diphosphate + Pyruvate → CO2 + 2-(alpha-Hydroxyethyl)thiamine diphosphate | mitochondria | 1.2.4.1 | PAS_chr1-1_0050 and PAS_chr1-1_0202 and PAS_chr1-4_0593 and PAS_chr2-2_0294 and PAS_chr1-4_0254 | -
pyruvate dehydrogenase (lipoamide) | 2-(alpha-Hydroxyethyl)thiamine diphosphate + Lipoamide → H+ + Thiamine diphosphate + [Dihydrolipoyllysine-residue acetyltransferase] S-acetyldihydrolipoyllysine | mitochondria | 1.2.4.1 | PAS_chr1-1_0050 and PAS_chr1-1_0202 and PAS_chr1-4_0593 and PAS_chr2-2_0294 and PAS_chr1-4_0254 | -
pyruvate dehydrogenase (dihydrolipoamide) reversible | H+ + CoA + [Dihydrolipoyllysine-residue acetyltransferase] S-acetyldihydrolipoyllysine → Acetyl-CoA + Dihydrolipoamide | mitochondria | 2.3.1.12 | PAS_chr1-1_0050 and PAS_chr1-1_0202 and PAS_chr1-4_0593 and PAS_chr2-2_0294 and PAS_chr1-4_0254 | -
aldehyde dehydrogenase (acetylaldehyde, NAD), mitochondrial | H2O + NAD+ + Acetaldehyde → 2 H+ + NADH + Acetate | mitochondria | 1.2.1.3 | PAS_chr2-1_0506 or PAS_chr3_0987 or PAS_chr4_0043 or PAS_chr4_0470 | -
D-lactate dehydrogenase, mitochondrial | 2 Ferricytochrome c + D-Lactate → 2 H+ + Pyruvate + 2 Ferrocytochrome C | mitochondria | 1.1.2.3 | PAS_chr3_0674 or PAS_chr3_1021 or PAS_chr4_0018 | -
L-Lactate dehydrogenase, cytosolic/mitochondrial | 2 Ferricytochrome c [mitochondria] + L-Lactate [cytosol] → 2 H+ [cytosol] + 2 Ferrocytochrome C [mitochondria] + Pyruvate [cytosol] | several | 1.1.2.3 | PAS_chr4_0018 or PAS_chr4_0272 | -
alcohol dehydrogenase, reverse rxn (acetaldehyde -> ethanol), mitochondrial | H+ + NADH + Acetaldehyde → NAD+ + Ethanol | mitochondria | 1.1.1.1 | PAS_chr2-1_0472 | -

Genes: PAS_chr2-1_0767, PAS_chr2-1_0506, PAS_chr3_0987, PAS_chr4_0043, PAS_chr4_0470, PAS_chr1-1_0313, PAS_chr3_0253, PAS_chr3_0188, PAS_chr2-1_0453, PAS_chr3_0181, PAS_chr1-1_0050, PAS_chr1-1_0202, PAS_chr1-4_0593, PAS_chr2-2_0294, PAS_chr1-4_0254, PAS_chr3_0674, PAS_chr3_1021, PAS_chr3_0403, PAS_chr3_0006, PAS_chr1-1_0357, PAS_chr4_0576, PAS_chr4_0018, PAS_chr1-4_0421, PAS_chr1-1_0394, PAS_chr4_0272, PAS_chr2-1_0472